One subsystem of Pseudomonas_citronellolis_P3B5_SEED_model (roschlec/phdproject), a genome-scale metabolic model of Pseudomonas citronellolis: 18 reactions and 47 genes.
The model file names no subsystems; reactions are grouped by the subsystem or pathway that their identifiers have in BiGG, VMH, KEGG or MetaCyc, so a group may be only a fragment of its pathway.

reaction | equation | compartment | EC | gene rule | PMID
S 1 pyrroline 5 carboxylate NAD plus oxidoreductase | 2 H2O + NAD + 1-Pyrroline-5-carboxylate <-> NADH + L-Glutamate + H+ | cytosol_0 | 1.5.1.12 | fig|53408.12.peg.665 | -
L glutamine D fructose 6 phosphate isomerase deaminating | L-Glutamine + D-fructose-6-phosphate <-> L-Glutamate + D-Glucosamine phosphate | cytosol_0 | 2.6.1.16 | fig|53408.12.peg.88 | -
L-Glutamate:NAD+ oxidoreductase (deaminating) | H2O + NAD + L-Glutamate <-> NADH + NH3 + 2-Oxoglutarate + H+ | cytosol_0 | 1.4.1.2, 1.4.1.3, 1.4.1.4 | fig|53408.12.peg.1865 | -
4-Aminobutanoate:2-oxoglutarate aminotransferase | 2-Oxoglutarate + GABA <-> L-Glutamate + 4-Oxobutanoate | cytosol_0 | 2.6.1.19 | fig|53408.12.peg.4436 or fig|53408.12.peg.28 or fig|53408.12.peg.419 | -
L-Glutamate:ammonia ligase (ADP-forming) | ATP + NH3 + L-Glutamate -> ADP + Phosphate + L-Glutamine + H+ | cytosol_0 | 6.3.1.2 | fig|53408.12.peg.5963 or (fig|53408.12.peg.3456 or fig|53408.12.peg.5454 or fig|53408.12.peg.5850) | -
L-aspartate:L-glutamine amido-ligase (AMP-forming) | H2O + ATP + L-Aspartate + L-Glutamine -> PPi + AMP + L-Glutamate + 2 H+ + L-Asparagine | cytosol_0 | 6.3.5.4 | fig|53408.12.peg.4518 | -
L-Glutamate:NADP+ oxidoreductase (deaminating) | H2O + NADP + L-Glutamate <-> NADPH + NH3 + 2-Oxoglutarate + H+ | cytosol_0 | 1.4.1.3, 1.4.1.4 | fig|53408.12.peg.1018 | -
L-Aspartate:2-oxoglutarate aminotransferase | 2-Oxoglutarate + L-Aspartate <-> L-Glutamate + Oxaloacetate | cytosol_0 | 2.6.1.1 | fig|53408.12.peg.2805 or fig|53408.12.peg.2079 or fig|53408.12.peg.4950 or fig|53408.12.peg.4380 or fig|53408.12.peg.2198 or fig|53408.12.peg.6102 or fig|53408.12.peg.2002 or fig|53408.12.peg.3092 or fig|53408.12.peg.6010 or fig|53408.12.peg.4009 or fig|53408.12.peg.1104 or fig|53408.12.peg.5554 or fig|53408.12.peg.841 or fig|53408.12.peg.3041 | -
L glutamate 1 carboxy lyase 4 aminobutanoate forming | L-Glutamate + H+ -> CO2 + GABA | cytosol_0 | 4.1.1.15 | fig|53408.12.peg.1109 | -
L-Glutamate:NADP+ oxidoreductase (transaminating) | NADP + 2 L-Glutamate <-> NADPH + 2-Oxoglutarate + L-Glutamine + H+ | cytosol_0 | 1.4.1.13 | (fig|53408.12.peg.5765 or fig|53408.12.peg.4913) and (fig|53408.12.peg.6130 or fig|53408.12.peg.5766 or fig|53408.12.peg.1267 or fig|53408.12.peg.5210 or fig|53408.12.peg.3794 or fig|53408.12.peg.3516 or fig|53408.12.peg.860 or fig|53408.12.peg.3453 or fig|53408.12.peg.1932) | -
L-Asparagine amidohydrolase | H2O + L-Asparagine -> NH3 + L-Aspartate | cytosol_0 | 3.5.1.1, 3.5.1.38 | fig|53408.12.peg.2971 | -
L-Aspartic acid:oxygen oxidoreductase (deaminating) | H2O + O2 + L-Aspartate -> NH3 + H2O2 + Oxaloacetate | cytosol_0 | 1.4.3.16, 1.4.3.2 | fig|53408.12.peg.4878 | -
L-Citrulline:L-aspartate ligase (AMP-forming) | ATP + L-Aspartate + Citrulline <-> PPi + AMP + 2 H+ + L-Argininosuccinate | cytosol_0 | 6.3.4.5 | fig|53408.12.peg.1422 | -
2 Nomega L argininosuccinate arginine lyase fumarate forming | L-Argininosuccinate <-> L-Arginine + Fumarate | cytosol_0 | 4.3.2.1 | fig|53408.12.peg.421 | -
L-Aspartate ammonia-lyase | L-Aspartate <-> NH3 + Fumarate | cytosol_0 | 3.5.1.38, 4.3.1.1 | fig|53408.12.peg.6112 | -
Succinate-semialdehyde:NADP+ oxidoreductase | H2O + NADP + 4-Oxobutanoate -> NADPH + Succinate + 2 H+ | cytosol_0 | 1.2.1.16, 1.2.1.79 | fig|53408.12.peg.5874 | -
Succinate-semialdehyde:NAD+ oxidoreductase | H2O + NAD + 4-Oxobutanoate -> NADH + Succinate + 2 H+ | cytosol_0 | 1.2.1.16, 1.2.1.24 | fig|53408.12.peg.3003 or fig|53408.12.peg.5874 | -
Carbon dioxide ammonia ligase ADP forming carbamate phosphorylating | H2O + 2 ATP + CO2 + NH3 <-> 2 ADP + Phosphate + 3 H+ + Carbamoylphosphate | cytosol_0 | 6.3.4.16, 6.3.4.16- | fig|53408.12.peg.4721 or fig|53408.12.peg.3243 | -

Subsystem: Alanine, aspartate and glutamate metabolism